AGORA2 Streptococcus pneumoniae PNI0002, a genome-scale metabolic model of Streptococcus pneumoniae PNI0002: subsystems with one or two reactions

Benzoate degradation
- 2-Hydroxymuconate ⇌ 4-Oxalocrotonate in the cytosol. 4-oxalocrotonate tautomerase (EC 5.3.2.6), encoded by PNI0002_RS12235.

Butanoate metabolism
- (S)-2-Acetolactate + H+ → (R)-Acetoin + CO2 in the cytosol. acetolactate decarboxylase (EC 4.1.1.5), encoded by PNI0002_RS05205.
- (R)-Acetoin + CoA + NAD+ ⇌ Acetaldehyde + Acetyl-CoA + H+ + NADH in the cytosol. acetoin dehydrogenase complex (EC 2.3.1.190), encoded by PNI0002_RS11340 and PNI0002_RS11325 and PNI0002_RS11335 and PNI0002_RS11330.

Fatty acid oxidation
- acyl carrier protein + Acetyl-CoA ⇌ Acetyl-ACP + CoA in the cytosol. Acetyl Coenzyme A Acp Transacylase (EC 2.3.1.38), encoded by PNI0002_RS11770 and PNI0002_RS11795.
- acyl carrier protein + Malonyl-CoA ⇌ CoA + Malonyl-[acyl-carrier protein] in the cytosol. Malonyl Coenzyme A-Acp Transacylase (EC 2.3.1.85), encoded by PNI0002_RS11785.

Ascorbate and aldarate metabolism
- L-ascorbate-6-phosphate + H2O → 3-keto-L-gulonate-6-phosphate + H+ in the cytosol. L-ascorbate 6-phosphate lactonase (EC 3.1.1.-), encoded by PNI0002_RS06995.

Beta-alanine metabolism
- L-aspartate + H+ → beta-alanine + CO2 in the cytosol. Aspartate 1-Decarboxylase (EC 4.1.1.11, 4.1.1.15), no gene assigned.

Biotin metabolism
- Holocarboxylase (biotin covalent bound to Lys residue of apoC) + ATP + Bicarbonate → ADP + Carboxybiotin-carboxyl-carrier protein + H+ + phosphate in the cytosol. biotin-carboxyl-carrier-protein:carbon-dioxide ligase (ADP-forming), encoded by PNI0002_RS11800 and unknown gene and PNI0002_RS08540 and PNI0002_RS11810.

Citric acid cycle
- 2-Demethylmenaquinol 8 + Fumarate → 2-Demethylmenaquinone 8 + Succinate in the cytosol. fumarate reductase (EC 1.3.99.1), no gene assigned.

Nucleotide sugar metabolism
- dTTP + D-Glucose 1-phosphate + H+ → dTDP-glucose(2-) + Diphosphate in the cytosol. Glucose-1-Phosphate Thymidylyltransferase (EC 2.7.7.24), encoded by PNI0002_RS11535.
- dTDP-glucose(2-) → dTDP-4-dehydro-6-deoxy-alpha-D-glucose(2-) + H2O in the cytosol. DTDPglucose 4, 6-Dehydratase (EC 4.2.1.46), encoded by PNI0002_RS08380 or PNI0002_RS11545.

Lipopolysaccharide biosynthesis
- phosphate + Sucrose ⇌ D-Fructose + D-Glucose 1-phosphate in the cytosol. Glucosyltransferase IV, reversible (EC 2.4.1.-), encoded by PNI0002_RS08570.

tRNA Charging
- L-Glutamyl-tRNA(Glu) + H+ + NADPH → L-Glutamate 1-semialdehyde + NADP+ + tRNA (Glu) in the cytosol. glutamyl-tRNA reductase (EC 1.2.1.70), no gene assigned.
- ATP + L-glutamate + tRNA (Glu) → AMP + L-Glutamyl-tRNA(Glu) + Diphosphate in the cytosol. Glutamyl-tRNA synthetase (EC 6.1.1.17), encoded by PNI0002_RS06590.

Miscellaneous
- CO2 + H2O ⇌ H+ + Bicarbonate in the cytosol. Carboxylic Acid Dissociation (EC 4.2.1.1), encoded by PNI0002_RS13120.

Biosynthesis of siderophore group nonribosomal peptides
- H2O + Isochorismate → 2,3-Dihydro-2,3-dihydroxybenzoate + Pyruvate in the cytosol. isochorismatase (EC 3.3.2.1), encoded by PNI0002_RS09235.

Oxidative phosphorylation
- H2O + Diphosphate → H+ + 2 phosphate in the cytosol. Inorganic Diphosphatase (EC 3.6.1.1), encoded by PNI0002_RS06170.

Lipoate metabolism
- ATP + Lipoate ⇌ lipoyl-AMP(1-) + Diphosphate in the cytosol. RE1944 (EC 2.3.1.65), encoded by PNI0002_RS15080 or PNI0002_RS11345.

ROS detoxification
- 2 H+ + 2 superoxide → Hydrogen peroxide + O2 in the cytosol. Superoxide Dismutase (EC 1.15.1.1), encoded by PNI0002_RS04340.
- Hydrogen peroxide + Reduced thioredoxin → 2 H2O + Oxidized thioredoxin in the cytosol. hydrogen peroxide reductase (thioredoxin) (EC 1.11.1.7), encoded by PNI0002_RS09175.

Others
- H2O + Peptide-L-methionine + Oxidized thioredoxin ⇌ Peptide-L-methionine (R)-S-oxide + Reduced thioredoxin in the cytosol. Peptide-methionine thioredoxin-disulfide S-oxidoreductase, encoded by PNI0002_RS05365 or PNI0002_RS03900.

Sulfur metabolism
- H+ + NADPH + Oxidized thioredoxin ⇌ NADP+ + Reduced thioredoxin in the cytosol. Thioredoxin reductase (EC 1.8.1.9), encoded by PNI0002_RS06020 or PNI0002_RS07525.

Methane metabolism
- formaldehyde + D-xylulose 5-phosphate(2-) ⇌ glycerone + Glyceraldehyde 3-phosphate in the cytosol. D-Xylulose-5-phosphate:formaldehyde glycolaldehydetransferase, no gene assigned.

Unassigned
- ATP + D-glycerate → 3-Phospho-D-glycerate + ADP + H+ in the cytosol. ATP:(R)-Glycerate 3-Phosphotransferase Ec:2.7.1.31, encoded by PNI0002_RS12875 or PNI0002_RS12790 or PNI0002_RS03425.